One subsystem of AGORA2 Streptococcus salivarius SK126, a genome-scale metabolic model of Streptococcus salivarius SK126, version 2.01: 15 reactions and 17 genes.

- 5-amino-1-(5-phospho-D-ribosyl)imidazole-4-carboxylate + H+ → 5-amino-1-(5-phospho-D-ribosyl)imidazole + CO2 in the cytosol. 5aizc decarboxylase (EC 4.1.1.21), encoded by (STRSA0001_RS01620 and STRSA0001_RS01625) or STRSA0001_RS01625 or STRSA0001_RS01620.
- 5-Hydroxyisourate + H2O ⇌ 5-Hydroxy-2-oxo-4-ureido-2,5-dihydro-1H-imidazole-5-carboxylate + H+ in the cytosol. 5-Hydroxyisourate amidohydrolase, encoded by WP_002884938.1 or STRSA0001_RS05045.
- Adenosine + H2O + H+ → Inosine + Ammonium in the cytosol. Adenosine Deaminase (EC 3.5.4.4), encoded by WP_004182124.1 or STRSA0001_RS05650.
- Inosine + phosphate ⇌ Hypoxanthine + alpha-D-Ribose 1-phosphate in the cytosol. Purine-Nucleoside Phosphorylase (Inosine) (EC 2.4.2.1, 2.4.2.15), encoded by (STRSA0001_RS04865 or STRSA0001_RS04885) or (WP_002884979.1 or WP_002884861.1).
- Deoxyinosine + phosphate ⇌ 2-Deoxy-D-ribose 1-phosphate + Hypoxanthine in the cytosol. Purine-Nucleoside Phosphorylase (Deoxyinosine) (EC 2.4.2.1, 2.4.2.4), encoded by (STRSA0001_RS04865 or STRSA0001_RS04885) or (WP_002884979.1 or WP_002884861.1).
- 2-deoxyadenosine + phosphate ⇌ 2-Deoxy-D-ribose 1-phosphate + Adenine in the cytosol. Purine-Nucleoside Phosphorylase (Deoxyadenosine) (EC 2.4.2.1), encoded by (STRSA0001_RS04885 or STRSA0001_RS04865) or (WP_002884979.1 or WP_002884861.1).
- Deoxyguanosine + phosphate ⇌ 2-Deoxy-D-ribose 1-phosphate + Guanine in the cytosol. Purine-Nucleoside Phosphorylase (Deoxyguanosine) (EC 2.4.2.1, 2.4.2.4), encoded by (STRSA0001_RS04865 or STRSA0001_RS04885) or (WP_002884979.1 or WP_002884861.1).
- Guanine + H2O + H+ → Ammonium + Xanthine in the cytosol. Guanine Deaminase (EC 3.5.4.3), encoded by WP_004182124.1 or STRSA0001_RS05650.
- H2O + Xanthine ⇌ 5-Ureido-4-imidazole carboxylate + H+ in the cytosol. Xanthine hydrolysis, encoded by STRSA0001_RS05310.
- 5-Phospho-alpha-D-ribose 1-diphosphate + Xanthine → Diphosphate + Xanthosine 5-phosphate in the cytosol. xanthine phosphoribosyltransferase (EC 2.4.2.22, 2.4.2.8), encoded by STRSA0001_RS01975 or (WP_002885204.1 or STRSA0001_RS06505).
- Guanosine + phosphate ⇌ Guanine + alpha-D-Ribose 1-phosphate in the cytosol. Purine-Nucleoside Phosphorylase (Guanosine) (EC 2.4.2.1, 2.4.2.15), encoded by (STRSA0001_RS04885 or STRSA0001_RS04865) or (WP_002884861.1 or WP_002884979.1).
- Nebularine + phosphate ⇌ Purine + alpha-D-Ribose 1-phosphate in the cytosol. Purine nucleoside:orthophosphate ribosyltransferase, encoded by WP_002884979.1 or WP_002884861.1.
- phosphate + Urate-3-ribonucleoside ⇌ alpha-D-Ribose 1-phosphate + Urate in the cytosol. Urate-3-ribonucleoside:orthophosphate D-ribosyltransferase, encoded by STRSA0001_RS05805 or WP_002885171.1.
- N-Formimidoylglycine ⇌ 4-Imidazolone + H2O + H+ in the cytosol. N-Formiminoglycine hydroxylase, encoded by STRSA0001_RS05310.
- H2O + IMP → Inosine + phosphate in the cytosol. 5-Nucleotidase (IMP) (EC 3.1.3.5, 3.1.3.99), encoded by STRSA0001_RS05295.

Genes: STRSA0001_RS01620, STRSA0001_RS01625, WP_002884938.1, STRSA0001_RS05045, WP_004182124.1, STRSA0001_RS05650, STRSA0001_RS05310, STRSA0001_RS05295, WP_002884979.1, WP_002884861.1, STRSA0001_RS04885, STRSA0001_RS04865, STRSA0001_RS05805, WP_002885171.1, STRSA0001_RS01975, WP_002885204.1, STRSA0001_RS06505

Subsystem: Purine catabolism